Candidatus_Phaeomarinobacter_ectocarpi (AuReMe/HoloInteract): pyrimidine deoxyribonucleotides de novo biosynthesis I
Organism: an organism or community that the file does not name
8 reactions and 9 genes.
The model file names no subsystems; reactions are grouped by the subsystem or pathway that their identifiers have in BiGG, VMH, KEGG or MetaCyc, so a group may be only a fragment of its pathway.

reaction | equation | compartment | EC | gene rule | PMID
UDPREDUCT-RXN | UDP + a reduced thioredoxin => dUDP + an oxidized thioredoxin + H2O | cytosol | - | (BSI__Pflu_U_BE1__k141_156700_115) or (BSI__Pflu_U_BE1__k141_156700_114) or (BSI__Pflu_U_BE1__k141_62218_608) | -
ATP:nucleoside-diphosphate phosphatransferase | ATP + dUDP => ADP + dUTP | cytosol | - | BSI__Pflu_U_BE1__k141_62218_619 | -
dUTP nucleotidohydrolase | dUTP + H2O => H+ + dUMP + diphosphate | cytosol | - | (BSI__Pflu_U_BE1__k141_101439_101) or (BSI__Pflu_U_BE1__k141_101439_171) or (BSI__Pflu_U_BE1__k141_62218_429) | -
5,10-Methylenetetrahydrofolate:dUMP C-methyltransferase | a 5,10-methylenetetrahydrofolate + dUMP => dTMP + a 7,8-dihydrofolate | cytosol | - | BSI__Pflu_U_BE1__k141_173029_345 | -
ATP:dTMP phosphotransferase | ATP + dTMP => ADP + dTDP | cytosol | - | BSI__Pflu_U_BE1__k141_62218_411 | -
ATP:nucleoside-diphosphate phosphatransferase | ATP + dTDP => ADP + dTTP | cytosol | - | BSI__Pflu_U_BE1__k141_62218_619 | -
CDPREDUCT-RXN | CDP + a reduced thioredoxin => dCDP + an oxidized thioredoxin + H2O | cytosol | - | (BSI__Pflu_U_BE1__k141_156700_115) or (BSI__Pflu_U_BE1__k141_156700_114) or (BSI__Pflu_U_BE1__k141_62218_608) | -
ATP:nucleoside-diphosphate phosphatransferase | ATP + dCDP => ADP + dCTP | cytosol | - | BSI__Pflu_U_BE1__k141_62218_619 | -

Genes: BSI__Pflu_U_BE1__k141_156700_115, BSI__Pflu_U_BE1__k141_156700_114, BSI__Pflu_U_BE1__k141_62218_608, BSI__Pflu_U_BE1__k141_62218_411, BSI__Pflu_U_BE1__k141_62218_619, BSI__Pflu_U_BE1__k141_101439_101, BSI__Pflu_U_BE1__k141_101439_171, BSI__Pflu_U_BE1__k141_62218_429, BSI__Pflu_U_BE1__k141_173029_345